Model Exported from COBRA Toolbox (emilpaulitz/PCM): MetaCyc:L-histidine biosynthesis
Organism: an organism or community that the file does not name
8 reactions and 1 gene.

1. 1-(5-phospho-D-ribosyl)-ATP:diphosphate phospho-alpha-D-ribosyl-transferase (R01071), EC 2.4.2.17
   Diphosphate, Pyrophosphate + 1-(5-Phospho-D-ribosyl)-ATP <=> Adenosine 5-triphosphate + 6 H+, proton + 5-Phosphoribosyl 1-pyrophosphate  (chloroplast)

2. 5-Amino-2-oxopentanoate:2-oxoglutarate aminotransferase (R03243), EC 2.6.1.9
   alpha-Ketoglutarate, 2-Oxoglutarate + H+, proton + L-Histidinol phosphate <=> Glutamate + 3-(Imidazol-4-yl)-2-oxopropyl phosphate  (chloroplast)
   Genes: KI387_009004

3. L-histidinol-phosphate phosphohydrolase (R03013), EC 3.1.3.15
   H2O, water + L-Histidinol phosphate => Orthophosphate + 2 H+, proton + L-histidinol  (chloroplast)

4. D-erythro-1-(Imidazol-4-yl)glycerol 3-phosphate hydro-lyase (R03457), EC 4.2.1.19
   D-erythro-1-(Imidazol-4-yl)glycerol 3-phosphate => H2O, water + 3-(Imidazol-4-yl)-2-oxopropyl phosphate  (chloroplast)

5. Phosphoribosyl-ATP pyrophosphohydrolase (R04035), EC 3.6.1.31
   H2O, water + 1-(5-Phospho-D-ribosyl)-ATP => Diphosphate, Pyrophosphate + 3 H+, proton + Phosphoribosyl-AMP  (chloroplast)

6. 1-(5-phospho-D-ribosyl)-AMP 1,6-hydrolase (R04037), EC 3.5.4.19
   H2O, water + Phosphoribosyl-AMP => 5-(5-Phospho-D-ribosylaminoformimino)-1-(5-phosphoribosyl)-imidazole-4-carboxamide  (chloroplast)

7. N-(5'-phospho-D-ribosylformimino)-5-amino-1- (5''-phospho-D-ribosyl)-4-imidazolecarboxamide ketol-isomerase; (R04640), EC 5.3.1.16
   5-(5-Phospho-D-ribosylaminoformimino)-1-(5-phosphoribosyl)-imidazole-4-carboxamide => N-(5'-Phospho-D-1'-ribulosylformimino)-5-amino-1-(5''-phospho-D-ribosyl)-4-imidazolecarboxamide  (chloroplast)

8. 5-[(5-phospho-1-deoxy-D-ribulos-1-ylamino)methylideneamino]-1-(5-phospho-beta-D-ribosyl)imidazole-4-carboxamide D-erythro-1-(imidazol-4-yl)glycerol 3-phosphate-lyase (L-glutamine-hydrolysing; 5-amino-1-(5-phospho-beta-D-ribosyl)imidazole-4-carboxamide-forming) (R04558), EC 4.3.2.10
   Glutamine + N-(5'-Phospho-D-1'-ribulosylformimino)-5-amino-1-(5''-phospho-D-ribosyl)-4-imidazolecarboxamide => Glutamate + 3 H+, proton + D-erythro-1-(Imidazol-4-yl)glycerol 3-phosphate + 5-amino-1-(5-phospho-D-ribosyl)imidazole-4-carboxamide  (chloroplast)